Transport, Outer Membrane in Escherichia coli str. K-12 substr. MG1655
Subsystem of iJO1366_Shen2013 (zakandrewking/hindsight), a genome-scale metabolic model of Escherichia coli str. K-12 substr. MG1655. It holds 46 reactions and 24 genes.

1. 1,4-alpha-D-glucan transport via diffusion (extracellular to periplasm) irreversible, EC 2.4.1.161
   1,4-alpha-D-glucan [extracellular space] → 1,4-alpha-D-glucan [periplasm]
   Genes: lamB [b4036]

2. N-acetylneuraminate transport via diffusion (extracellular to periplasm)
   N-Acetylneuraminate [extracellular space] ⇌ N-Acetylneuraminate [periplasm]
   Genes: nanC [b4311] or ompF [b0929] or ompC [b2215]

3. Adenosine transport via diffusion (extracellular to periplasm)
   Adenosine [extracellular space] ⇌ Adenosine [periplasm]
   Genes: tsx [b0411]

4. Adenosylcobalimin transport via ton system (extermal)
   H+ [periplasm] + Adenosylcobalamin [extracellular space] → Adenosylcobalamin [periplasm] + H+ [cytosol]
   Genes: btuB [b3966] and (tonB [b1252] and exbD [b3005] and exbB [b3006])

5. Aerobactin secretion (to extracellular)
   Aerobactin minus Fe3 [periplasm] + H+ [periplasm] → Aerobactin minus Fe3 [extracellular space] + H+ [cytosol]

6. Aerobactin transport via ton system (extracellular)
   Aerobactin [extracellular space] + H+ [periplasm] → Aerobactin [periplasm] + H+ [cytosol]

7. Cobinamide transport via ton system (extermal)
   Cobinamide [extracellular space] + H+ [periplasm] → Cobinamide [periplasm] + H+ [cytosol]
   Genes: btuB [b3966] and (tonB [b1252] and exbD [b3005] and exbB [b3006])

8. Cob(1)alamin transport via ton system (extermal)
   Cob(I)alamin [extracellular space] + H+ [periplasm] → Cob(I)alamin [periplasm] + H+ [cytosol]
   Genes: btuB [b3966] and (tonB [b1252] and exbD [b3005] and exbB [b3006])

9. Chloramphenicol transport via TolC system
   Chloramphenicol [periplasm] + H+ [periplasm] → Chloramphenicol [extracellular space] + H+ [cytosol]
   Genes: (acrA [b0463] and acrB [b0462] and tolC [b3035]) or (acrA [b0463] and acrD [b2470] and tolC [b3035])

10. Coprogen transport via ton system (extracellular)
   Coprogen [extracellular space] + H+ [periplasm] → Coprogen [periplasm] + H+ [cytosol]
   Genes: fhuE [b1102] and (tonB [b1252] and exbD [b3005] and exbB [b3006])

11. Copper transport out via proton antiport
   H+ [extracellular space] + Cu+ [cytosol] → Cu+ [extracellular space] + H+ [cytosol]
   Genes: cusC [b0572] and cusF [b0573] and cusB [b0574] and cusA [b0575]

12. Deoxyadenosine transport via diffusion (extracellular to periplasm)
   Deoxyadenosine [extracellular space] ⇌ Deoxyadenosine [periplasm]
   Genes: tsx [b0411]

13. Deoxycytidine transport via diffusion (extracellular to periplasm)
   Deoxycytidine [extracellular space] ⇌ Deoxycytidine [periplasm]
   Genes: tsx [b0411]

14. Fatty acid (dodecanoate) transport via facilitated irreversible diffusion (extracellular to periplasm)
   Dodecanoate (n-C12:0) [extracellular space] → Dodecanoate (n-C12:0) [periplasm]
   Genes: fadL [b2344]

15. Doxorubicin transport via TolC system
   Doxorubicin [periplasm] + H+ [periplasm] → Doxorubicin [extracellular space] + H+ [cytosol]
   Genes: (acrA [b0463] and acrB [b0462] and tolC [b3035]) or (acrA [b0463] and acrD [b2470] and tolC [b3035])

16. Deoxyuridine transport via diffusion (extracellular to periplasm)
   Deoxyuridine [extracellular space] ⇌ Deoxyuridine [periplasm]
   Genes: tsx [b0411]

17. Ferric-dicitrate transport via ton system (extracellular)
   H+ [periplasm] + Fe(III)dicitrate [extracellular space] → Fe(III)dicitrate [periplasm] + H+ [cytosol]
   Genes: fecA [b4291] and (tonB [b1252] and exbD [b3005] and exbB [b3006])

18. Ferric 2,3-dihydroxybenzoylserine transport via ton system (extracellular)
   Ferric 2,3-dihydroxybenzoylserine [extracellular space] + H+ [periplasm] → Ferric 2,3-dihydroxybenzoylserine [periplasm] + H+ [cytosol]
   Genes: (fiu [b0805] and (tonB [b1252] and exbD [b3005] and exbB [b3006])) or (cirA [b2155] and (tonB [b1252] and exbD [b3005] and exbB [b3006]))

19. Fe(III)hydroxamine transport via ton system (extracellular)
   H+ [periplasm] + Fe(III)hydroxamate [extracellular space] → Fe(III)hydroxamate [periplasm] + H+ [cytosol]
   Genes: fhuA [b0150] and (tonB [b1252] and exbD [b3005] and exbB [b3006])

20. Ferrichrome transport via ton system (extracellular)
   Ferrichrome [extracellular space] + H+ [periplasm] → H+ [cytosol] + Ferrichrome [periplasm]
   Genes: fhuA [b0150] and (tonB [b1252] and exbD [b3005] and exbB [b3006])

21. Fe-enterobactin transport via ton system (extracellular)
   Fe-enterobactin [extracellular space] + H+ [periplasm] → H+ [cytosol] + Fe-enterobactin [periplasm]
   Genes: fepA [b0584] and (tonB [b1252] and exbD [b3005] and exbB [b3006])

22. Ferroxamine transport via ton system (extracellular)
   Generic ferrioxamine-Fe-III [extracellular space] + H+ [periplasm] → Generic ferrioxamine-Fe-III [periplasm] + H+ [cytosol]
   Genes: fhuA [b0150] and (tonB [b1252] and exbD [b3005] and exbB [b3006])

23. Fusidic acid transport via TolC system
   Fusidic acid [periplasm] + H+ [periplasm] → Fusidic acid [extracellular space] + H+ [cytosol]
   Genes: (acrA [b0463] and acrB [b0462] and tolC [b3035]) or (acrA [b0463] and acrD [b2470] and tolC [b3035])

24. Glucose transport via diffusion (extracellular to periplasm)
   D-Glucose [extracellular space] → D-Glucose [periplasm]
   Genes: lamB [b4036]

25. Guanine transport via diffusion (extracellular to periplasm)
   Guanine [extracellular space] ⇌ Guanine [periplasm]
   Genes: tsx [b0411]

26. Hexadecanoate transport via facilitated irreversible diffusion (extracellular to periplasm)
   Hexadecanoate (n-C16:0) [extracellular space] → Hexadecanoate (n-C16:0) [periplasm]
   Genes: fadL [b2344]

27. Hexadecenoate transport via facilitated irreversible diffusion (extracellular to periplasm)
   Hexadecenoate (n-C16:1) [extracellular space] → Hexadecenoate (n-C16:1) [periplasm]
   Genes: fadL [b2344]

28. Inosine transport via diffusion (extracellular to periplasm)
   Inosine [extracellular space] ⇌ Inosine [periplasm]
   Genes: tsx [b0411]

29. Maltohexaose transport via diffusion (extracellular to periplasm) irreversible
   Maltohexaose [extracellular space] → Maltohexaose [periplasm]
   Genes: lamB [b4036]

30. MaltopentaoseMaltotriose transport via diffusion (extracellular to periplasm) irreversible
   Maltopentaose [extracellular space] → Maltopentaose [periplasm]
   Genes: lamB [b4036]

31. Maltotriose transport via diffusion (extracellular to periplasm) irreversible
   Maltotriose [extracellular space] → Maltotriose [periplasm]
   Genes: lamB [b4036]

32. MaltotetraoseMaltotriose transport via diffusion (extracellular to periplasm) irreversible
   Maltotetraose [extracellular space] → Maltotetraose [periplasm]
   Genes: lamB [b4036]

33. MaltoseMaltotriose transport via diffusion (extracellular to periplasm) irreversible
   Maltose [extracellular space] → Maltose [periplasm]
   Genes: lamB [b4036]

34. Minocycline transport via TolC system
   H+ [periplasm] + Minocycline [periplasm] → Minocycline [extracellular space] + H+ [cytosol]
   Genes: (acrA [b0463] and acrB [b0462] and tolC [b3035]) or (acrA [b0463] and acrD [b2470] and tolC [b3035])

35. Myo-inositol phosphate transport via diffusion (extracellular to periplasm)
   Myo-Inositol hexakisphosphate [extracellular space] → Myo-Inositol hexakisphosphate [periplasm]

36. Octadecanoate transport via facilitated irreversible diffusion (extracellular to periplasm)
   Octadecanoate (n-C18:0) [extracellular space] → Octadecanoate (n-C18:0) [periplasm]
   Genes: fadL [b2344]

37. Octadecenoate (n-C18:1) transport via facilitated irreversible diffusion (extracellular to periplasm)
   Octadecenoate (n-C18:1) [extracellular space] → Octadecenoate (n-C18:1) [periplasm]
   Genes: fadL [b2344]

38. Protoheme transport irreversible out via diffusion (periplasm to extracellular)
   Protoheme [periplasm] → Protoheme [extracellular space]

39. Tetradecanoate transport via facilitated irreversible diffusion (extracellular to periplasm)
   Tetradecanoate (n-C14:0) [extracellular space] → Tetradecanoate (n-C14:0) [periplasm]
   Genes: fadL [b2344]

40. Tetradecenoate transport via facilitated irreversible diffusion (extracellular to periplasm)
   Tetradecenoate (n-C14:1) [extracellular space] → Tetradecenoate (n-C14:1) [periplasm]
   Genes: fadL [b2344]

41. Tetracycline transport via TolC system
   Tetracycline [periplasm] + H+ [periplasm] → Tetracycline [extracellular space] + H+ [cytosol]
   Genes: (acrA [b0463] and acrB [b0462] and tolC [b3035]) or (acrA [b0463] and acrD [b2470] and tolC [b3035])

42. Uridine transport via diffusion (extracellular to periplasm)
   Uridine [extracellular space] ⇌ Uridine [periplasm]
   Genes: tsx [b0411]

43. Novobiocin transport via diffusion (extracellular to periplasm)
   Novobiocin [extracellular space] ⇌ Novobiocin [periplasm]
   Genes: none (spontaneous)

44. Novobiocin transport via TolC system
   H+ [periplasm] + Novobiocin [periplasm] → Novobiocin [extracellular space] + H+ [cytosol]
   Genes: (acrA [b0463] and acrB [b0462] and tolC [b3035]) or (acrA [b0463] and acrD [b2470] and tolC [b3035])

45. Rifampin transport via diffusion (extracellular to periplasm)
   Rifampin [extracellular space] ⇌ Rifampin [periplasm]
   Genes: none (spontaneous)

46. Rifampin transport via TolC system
   Rifampin [periplasm] + H+ [periplasm] → Rifampin [extracellular space] + H+ [cytosol]
   Genes: (acrA [b0463] and acrB [b0462] and tolC [b3035]) or (acrA [b0463] and acrD [b2470] and tolC [b3035])